Model Exported from COBRA Toolbox (emilpaulitz/PCM): MetaCyc:L-tryptophan biosynthesis
Organism: Arabidopsis thaliana
25 reactions and 16 genes.

1. Chorismate pyruvate-lyase (amino-accepting) (R00986_EXP_1), EC 4.1.3.27
   Glutamine + Chorismate + 31.5484 prot_A0A1I9LMN9 + 33.4368 prot_P32069 + 12.636 prot_Q9FXK1 => Pyruvate + Glutamate + H+, proton + Anthranilate  (chloroplast)
   Genes: AT1G24807 and ASA2 and AT3G55870
   Rhea 21732, 21733; KEGG R00986; MetaNetX MNXR95843
   Note: GPR curated from Uniprot stating that this enzyme is aheterotetramer, and a phylogenetic tree from an MSA of allgenes from KEGG associated to this reaction to find out whichof the genes not manually curated in Uniprot is an isoform ofwhich manually curated subunit.

2. (1S,2R)-1-C-(indol-3-yl)glycerol 3-phosphate D-glyceraldehyde-3-phosphate-lyase (reversible) (R02340_REV_EXP_1), EC 4.2.1.20, 4.1.2.8
   2 H+, proton + Glyceraldehyde 3-phosphate + Indole + 2047.66 prot_P25269 + 1317.46 prot_Q42529 => Indoleglycerol phosphate  (chloroplast)
   Genes: TSA1 and TSB2
   Rhea 14081, 14082; KEGG R02340; MetaNetX MNXR151536

3. (1S,2R)-1-C-(indol-3-yl)glycerol 3-phosphate D-glyceraldehyde-3-phosphate-lyase (R02340_EXP_1), EC 4.2.1.20, 4.1.2.8
   Indoleglycerol phosphate + 924.749 prot_P25269 + 594.982 prot_Q42529 => 2 H+, proton + Glyceraldehyde 3-phosphate + Indole  (chloroplast)
   Genes: TSA1 and TSB2
   Rhea 14081, 14082; KEGG R02340; MetaNetX MNXR151536

4. (1S,2R)-1-C-(indol-3-yl)glycerol 3-phosphate D-glyceraldehyde-3-phosphate-lyase (reversible) (R02340_REV_EXP_2), EC 4.2.1.20, 4.1.2.8
   2 H+, proton + Glyceraldehyde 3-phosphate + Indole + 2020.87 prot_P14671 + 1317.46 prot_Q42529 => Indoleglycerol phosphate  (chloroplast)
   Genes: TSA1 and TSB1
   Rhea 14081, 14082; KEGG R02340; MetaNetX MNXR151536

5. (1S,2R)-1-C-(indol-3-yl)glycerol 3-phosphate D-glyceraldehyde-3-phosphate-lyase (R02340_EXP_2), EC 4.2.1.20, 4.1.2.8
   Indoleglycerol phosphate + 912.652 prot_P14671 + 594.982 prot_Q42529 => 2 H+, proton + Glyceraldehyde 3-phosphate + Indole  (chloroplast)
   Genes: TSA1 and TSB1
   Rhea 14081, 14082; KEGG R02340; MetaNetX MNXR151536

6. N-(5-Phospho-beta-D-ribosyl)anthranilate ketol-isomerase (R03509_EXP_1), EC 5.3.1.24
   3 H+, proton + N-(5-Phospho-D-ribosyl)anthranilate + 0.0633184 prot_Q42440 => 1-(2-Carboxyphenylamino)-1-deoxy-D-ribulose 5-phosphate  (chloroplast)
   Genes: PAI1
   Rhea 21540, 21541; KEGG R03509; MetaNetX MNXR103156

7. 1-(2-Carboxyphenylamino)-1-deoxy-D-ribulose-5-phosphate carboxy-lyase(cyclizing) (R03508_EXP_1), EC 4.1.1.48
   1-(2-Carboxyphenylamino)-1-deoxy-D-ribulose 5-phosphate + 1.11554 prot_P49572 => H2O, water + Indoleglycerol phosphate + CO2, carbon dioxide  (chloroplast)
   Genes: AT2G04400
   Rhea 23476, 23477; KEGG R03508; MetaNetX MNXR145290

8. 1-(2-Carboxyphenylamino)-1-deoxy-D-ribulose-5-phosphate carboxy-lyase(cyclizing) (R03508_EXP_2), EC 4.1.1.48
   1-(2-Carboxyphenylamino)-1-deoxy-D-ribulose 5-phosphate + 0.881231 prot_A8MS79 => H2O, water + Indoleglycerol phosphate + CO2, carbon dioxide  (chloroplast)
   Genes: AT5G48220
   Rhea 23476, 23477; KEGG R03508; MetaNetX MNXR145290

9. N-(5-Phospho-beta-D-ribosyl)anthranilate ketol-isomerase (R03509_EXP_2), EC 5.3.1.24
   3 H+, proton + N-(5-Phospho-D-ribosyl)anthranilate + 0.0566774 prot_Q8LPI9 => 1-(2-Carboxyphenylamino)-1-deoxy-D-ribulose 5-phosphate  (chloroplast)
   Genes: PAI3
   Rhea 21540, 21541; KEGG R03509; MetaNetX MNXR103156

10. N-(5-Phospho-beta-D-ribosyl)anthranilate ketol-isomerase (R03509_EXP_3), EC 5.3.1.24
   3 H+, proton + N-(5-Phospho-D-ribosyl)anthranilate + 0.0632885 prot_Q42527 => 1-(2-Carboxyphenylamino)-1-deoxy-D-ribulose 5-phosphate  (chloroplast)
   Genes: PAI2
   Rhea 21540, 21541; KEGG R03509; MetaNetX MNXR103156

11. L-serine hydro-lyase (adding indole; L-tryptophan-forming) (R00674_EXP_1), EC 4.2.1.20
   Indole + Serine + 2047.66 prot_P25269 + 1317.46 prot_Q42529 => H2O, water + L-Tryptophan  (chloroplast)
   Genes: TSA1 and TSB2
   Rhea 26434, 26435; KEGG R00674; MetaNetX MNXR146597

12. L-serine hydro-lyase (adding indole; L-tryptophan-forming) (R00674_EXP_2), EC 4.2.1.20
   Indole + Serine + 2020.87 prot_P14671 + 1317.46 prot_Q42529 => H2O, water + L-Tryptophan  (chloroplast)
   Genes: TSA1 and TSB1
   Rhea 26434, 26435; KEGG R00674; MetaNetX MNXR146597

13. N-(5-Phospho-D-ribosyl)anthranilate:pyrophosphate phosphoribosyl-transferase (reversible) (R01073_REV), EC 2.4.2.18
   Anthranilate + 5-Phosphoribosyl 1-pyrophosphate + 2.93687 prot_Q02166 => Diphosphate, Pyrophosphate + N-(5-Phospho-D-ribosyl)anthranilate  (chloroplast)
   Genes: TRP1
   Rhea 11768, 11769; KEGG R01073; MetaNetX MNXR190678

14. N-(5-Phospho-D-ribosyl)anthranilate:pyrophosphate phosphoribosyl-transferase (R01073), EC 2.4.2.18
   Diphosphate, Pyrophosphate + N-(5-Phospho-D-ribosyl)anthranilate + 2.93687 prot_Q02166 => Anthranilate + 5-Phosphoribosyl 1-pyrophosphate  (chloroplast)
   Genes: TRP1
   Rhea 11768, 11769; KEGG R01073; MetaNetX MNXR190678

15. Chorismate pyruvate-lyase (amino-accepting) (R00986_EXP_10), EC 4.1.3.27
   Glutamine + Chorismate + 31.7586 prot_P32068 + 33.4368 prot_P32069 + 14.5881 prot_Q42565 => Pyruvate + Glutamate + H+, proton + Anthranilate  (chloroplast)
   Genes: ASB1 and ASA2 and ASA1
   Rhea 21732, 21733; KEGG R00986; MetaNetX MNXR95843
   Note: GPR curated from Uniprot stating that this enzyme is aheterotetramer, and a phylogenetic tree from an MSA of allgenes from KEGG associated to this reaction to find out whichof the genes not manually curated in Uniprot is an isoform ofwhich manually curated subunit.

16. Chorismate pyruvate-lyase (amino-accepting) (R00986_EXP_11), EC 4.1.3.27
   Glutamine + Chorismate + 31.5484 prot_A0A1I9LMN9 + 33.4368 prot_P32069 + 14.5216 prot_Q9FJM5 => Pyruvate + Glutamate + H+, proton + Anthranilate  (chloroplast)
   Genes: ASA2 and AT3G55870 and AT5G57890
   Rhea 21732, 21733; KEGG R00986; MetaNetX MNXR95843
   Note: GPR curated from Uniprot stating that this enzyme is aheterotetramer, and a phylogenetic tree from an MSA of allgenes from KEGG associated to this reaction to find out whichof the genes not manually curated in Uniprot is an isoform ofwhich manually curated subunit.

17. Chorismate pyruvate-lyase (amino-accepting) (R00986_EXP_12), EC 4.1.3.27
   Glutamine + Chorismate + 31.7586 prot_P32068 + 33.4368 prot_P32069 + 14.5216 prot_Q9FJM5 => Pyruvate + Glutamate + H+, proton + Anthranilate  (chloroplast)
   Genes: ASA2 and ASA1 and AT5G57890
   Rhea 21732, 21733; KEGG R00986; MetaNetX MNXR95843
   Note: GPR curated from Uniprot stating that this enzyme is aheterotetramer, and a phylogenetic tree from an MSA of allgenes from KEGG associated to this reaction to find out whichof the genes not manually curated in Uniprot is an isoform ofwhich manually curated subunit.

18. Chorismate pyruvate-lyase (amino-accepting) (R00986_EXP_2), EC 4.1.3.27
   Glutamine + Chorismate + 31.5484 prot_A0A1I9LMN9 + 33.4368 prot_P32069 + 11.8257 prot_Q9FE37 => Pyruvate + Glutamate + H+, proton + Anthranilate  (chloroplast)
   Genes: AT1G24909 and ASA2 and AT3G55870
   Rhea 21732, 21733; KEGG R00986; MetaNetX MNXR95843
   Note: GPR curated from Uniprot stating that this enzyme is aheterotetramer, and a phylogenetic tree from an MSA of allgenes from KEGG associated to this reaction to find out whichof the genes not manually curated in Uniprot is an isoform ofwhich manually curated subunit.

19. Chorismate pyruvate-lyase (amino-accepting) (R00986_EXP_3), EC 4.1.3.27
   Glutamine + Chorismate + 31.5484 prot_A0A1I9LMN9 + 33.4368 prot_P32069 + 11.8257 prot_Q9FE37 => Pyruvate + Glutamate + H+, proton + Anthranilate  (chloroplast)
   Genes: AT1G24909 and ASA2 and AT3G55870
   Rhea 21732, 21733; KEGG R00986; MetaNetX MNXR95843
   Note: GPR curated from Uniprot stating that this enzyme is aheterotetramer, and a phylogenetic tree from an MSA of allgenes from KEGG associated to this reaction to find out whichof the genes not manually curated in Uniprot is an isoform ofwhich manually curated subunit.

20. Chorismate pyruvate-lyase (amino-accepting) (R00986_EXP_4), EC 4.1.3.27
   Glutamine + Chorismate + 31.5484 prot_A0A1I9LMN9 + 33.4368 prot_P32069 + 11.8257 prot_Q9FE37 => Pyruvate + Glutamate + H+, proton + Anthranilate  (chloroplast)
   Genes: AT1G24909 and ASA2 and AT3G55870
   Rhea 21732, 21733; KEGG R00986; MetaNetX MNXR95843
   Note: GPR curated from Uniprot stating that this enzyme is aheterotetramer, and a phylogenetic tree from an MSA of allgenes from KEGG associated to this reaction to find out whichof the genes not manually curated in Uniprot is an isoform ofwhich manually curated subunit.

21. Chorismate pyruvate-lyase (amino-accepting) (R00986_EXP_5), EC 4.1.3.27
   Glutamine + Chorismate + 31.5484 prot_A0A1I9LMN9 + 33.4368 prot_P32069 + 14.5881 prot_Q42565 => Pyruvate + Glutamate + H+, proton + Anthranilate  (chloroplast)
   Genes: ASB1 and ASA2 and AT3G55870
   Rhea 21732, 21733; KEGG R00986; MetaNetX MNXR95843
   Note: GPR curated from Uniprot stating that this enzyme is aheterotetramer, and a phylogenetic tree from an MSA of allgenes from KEGG associated to this reaction to find out whichof the genes not manually curated in Uniprot is an isoform ofwhich manually curated subunit.

22. Chorismate pyruvate-lyase (amino-accepting) (R00986_EXP_6), EC 4.1.3.27
   Glutamine + Chorismate + 31.7586 prot_P32068 + 33.4368 prot_P32069 + 12.636 prot_Q9FXK1 => Pyruvate + Glutamate + H+, proton + Anthranilate  (chloroplast)
   Genes: AT1G24807 and ASA2 and ASA1
   Rhea 21732, 21733; KEGG R00986; MetaNetX MNXR95843
   Note: GPR curated from Uniprot stating that this enzyme is aheterotetramer, and a phylogenetic tree from an MSA of allgenes from KEGG associated to this reaction to find out whichof the genes not manually curated in Uniprot is an isoform ofwhich manually curated subunit.

23. Chorismate pyruvate-lyase (amino-accepting) (R00986_EXP_7), EC 4.1.3.27
   Glutamine + Chorismate + 31.7586 prot_P32068 + 33.4368 prot_P32069 + 11.8257 prot_Q9FE37 => Pyruvate + Glutamate + H+, proton + Anthranilate  (chloroplast)
   Genes: AT1G24909 and ASA2 and ASA1
   Rhea 21732, 21733; KEGG R00986; MetaNetX MNXR95843
   Note: GPR curated from Uniprot stating that this enzyme is aheterotetramer, and a phylogenetic tree from an MSA of allgenes from KEGG associated to this reaction to find out whichof the genes not manually curated in Uniprot is an isoform ofwhich manually curated subunit.

24. Chorismate pyruvate-lyase (amino-accepting) (R00986_EXP_8), EC 4.1.3.27
   Glutamine + Chorismate + 31.7586 prot_P32068 + 33.4368 prot_P32069 + 11.8257 prot_Q9FE37 => Pyruvate + Glutamate + H+, proton + Anthranilate  (chloroplast)
   Genes: AT1G24909 and ASA2 and ASA1
   Rhea 21732, 21733; KEGG R00986; MetaNetX MNXR95843
   Note: GPR curated from Uniprot stating that this enzyme is aheterotetramer, and a phylogenetic tree from an MSA of allgenes from KEGG associated to this reaction to find out whichof the genes not manually curated in Uniprot is an isoform ofwhich manually curated subunit.

25. Chorismate pyruvate-lyase (amino-accepting) (R00986_EXP_9), EC 4.1.3.27
   Glutamine + Chorismate + 31.7586 prot_P32068 + 33.4368 prot_P32069 + 11.8257 prot_Q9FE37 => Pyruvate + Glutamate + H+, proton + Anthranilate  (chloroplast)
   Genes: AT1G24909 and ASA2 and ASA1
   Rhea 21732, 21733; KEGG R00986; MetaNetX MNXR95843
   Note: GPR curated from Uniprot stating that this enzyme is aheterotetramer, and a phylogenetic tree from an MSA of allgenes from KEGG associated to this reaction to find out whichof the genes not manually curated in Uniprot is an isoform ofwhich manually curated subunit.

Genes: TSA1, TSB2, TSB1, AT1G24807, ASA2, AT3G55870, ASB1, ASA1, AT5G57890, AT1G24909, TRP1, AT2G04400, AT5G48220, PAI1, PAI3, PAI2